EMBL GEMs Lactobacillus kunkeei MP2: Exchange and demand reactions
Organism: Lactobacillus kunkeei MP2
127 reactions.

Boundary reactions, extracellular space, both ways: (S)-Propane-1,2-diol; D-Glucose; H2O; 2',3'-Cyclic AMP; 2',3'-Cyclic CMP; 2',3'-Cyclic GMP; 2',3'-Cyclic UMP; H+; L-Leucine; 3'-AMP; 3'-cmp; 3-Oxoadipate; L-alanine-D-glutamate-meso-2,6-diaminoheptanedioate; 3'-UMP; L-Alanine; Chloride; L-alanine-D-glutamate-meso-2,6-diaminoheptanedioate-D-alanine; L-Arabinose; L Arabinitol; Acetaldehyde; Choline; Phosphate; Riboflavin; Adenosine; Ammonium; D-Alanyl-D-alanine; L-Asparagine; D-Alanine; L-Glutamine; Glycine; L-Serine; L-Arginine; Allantoin; Cys-Gly; Maltose; N-Acetyl-D-glucosamine(anhydrous)N-Acetylmuramic acid; D Arabinose; Fe3+; L-Lysine; Ornithine; L-Aspartate; L-Phenylalanine; Potassium; Beta-Alanine; Butyrate (n-C4:0); Benzoate; Calcium; Catechol; Chorismate; L-Citrulline; Magnesium; Mn2+; Co2+; Zinc; CO2; Coenzyme A; Cu2+; O2; L-Glutamate; Cytidine; Diacetyl; Deoxyribose; D-Serine; Ethanolamine; Formaldehyde; Fe2+; Folate; Sn-Glycero-3-phosphoethanolamine; Reduced glutathione; D-Gluconate; D Gluconate; D-Glucuronate; D-Glyceraldehyde; Glycine betaine; Glycerol; Guanosine; Oxidized glutathione; Hydrogen peroxide; Guanine; Hydrogen sulfide; L-Histidine; Hypoxanthine; Hexanoate (n-C6:0); Indole 3 acetaldehyde; L-Isoleucine; L-Lactate; D-Mannose 1-phosphate; Two linked disacharide pentapeptide murein units (uncrosslinked, middle of chain); Two disacharide linked murein units, pentapeptide crosslinked tetrapeptide (A2pm->D-ala) (middle of chain); Two disacharide linked murein units, pentapeptide corsslinked tripeptide (A2pm->A2pm) (middle of chain); Three linked disacharide pentapeptide murein units (uncrosslinked, middle of chain); Three disacharide linked murein units (pentapeptide crosslinked tetrapeptide (A2pm->D-ala) tetrapeptide corsslinked tetrapeptide (A2pm->D-ala)) (middle of chain); Two disacharide linked murein units, tetrapeptide corsslinked tetrapeptide (A2pm->D-ala) (middle of chain); Three disacharide linked murein units (tetrapeptide crosslinked tetrapeptide (A2pm->D-ala) & tetrapeptide corsslinked tetrapeptide (A2pm->D-ala)) (middle of chain); Two linked disacharide pentapeptide and tetrapeptide murein units (uncrosslinked, middle of chain); Two linked disacharide tetrapeptide murein units (uncrosslinked, middle of chain); Two linked disacharide tetrapeptide and tripeptide murein units (uncrosslinked, middle of chain); Two linked disacharide pentapeptide and tripeptide murein units (uncrosslinked, middle of chain); L-Methionine; L Methionine S oxide; L methionine R oxide; S-Methyl-L-methionine; Undecaprenyl-diphospho-N-acetylmuramoyl-(N-acetylglucosamine)-L-ala-D-glu-meso-2,6-diaminopimeloyl-D-ala-D-ala; Undecaprenyl diphosphate; NMN; Nicotinamide; Uridine; Phthiocerol dimycocerosate A (Mtb); (R)-Pantothenate; Putrescine; Pyruvate; Urate; L-Tryptophan; L-Tyrosine; L-Valine; Raffinose; Urea; L Sorbose; Sulfur; Sucrose; Thiamin; Thymidine; Uracil; Xanthine; Xanthosine.

Boundary reactions, cytosol, leaves the system: 5'-deoxyribose; Lipoate (protein bound).